Model Exported from COBRA Toolbox (emilpaulitz/PCM): Lysine biosynthesis
Organism: an organism or community that the file does not name
21 reactions and 7 genes.

reaction | equation | compartment | EC | gene rule | PMID
R00480_EXP_1: ATP:L-aspartate 4-phosphotransferase | Adenosine 5-triphosphate + Aspartate → Adenosine 5-diphosphate + Aspartyl-4-phosphate | chloroplast | 2.7.2.4 | ATTsu_0_3G11090 | -
R02291_REV: L-Aspartate-4-semialdehyde:NADP+ oxidoreductase (phosphorylating) (reversible) | Nicotinamide adenine dinucleotide phosphate - reduced + H+, proton + Aspartyl-4-phosphate → Nicotinamide adenine dinucleotide phosphate + Orthophosphate + Aspartate 4-semialdehyde | chloroplast | 1.2.1.11 | - | -
R01773_REV: L-Homoserine:NAD+ oxidoreductase (reversible) | Nicotinamide adenine dinucleotide - reduced + H+, proton + Aspartate 4-semialdehyde → Homoserine + Nicotinamide adenine dinucleotide | chloroplast | 1.1.1.3 | ATTsu_0_4G27140 | -
R01773: L-Homoserine:NAD+ oxidoreductase | Homoserine + Nicotinamide adenine dinucleotide → Nicotinamide adenine dinucleotide - reduced + H+, proton + Aspartate 4-semialdehyde | chloroplast | 1.1.1.3 | ATTsu_0_4G27140 | -
R01775_REV: L-homoserine:NADP+ oxidoreductase (reversible) | Nicotinamide adenine dinucleotide phosphate - reduced + H+, proton + Aspartate 4-semialdehyde → Nicotinamide adenine dinucleotide phosphate + Homoserine | chloroplast | 1.1.1.3 | ATTsu_0_4G27140 | -
R01775: L-homoserine:NADP+ oxidoreductase | Nicotinamide adenine dinucleotide phosphate + Homoserine → Nicotinamide adenine dinucleotide phosphate - reduced + H+, proton + Aspartate 4-semialdehyde | chloroplast | 1.1.1.3 | ATTsu_0_4G27140 | -
R04198_REV_EXP_1: 2,3,4,5-tetrahydrodipicolinate:NAD+ 4-oxidoreductase (reversible) | Nicotinamide adenine dinucleotide - reduced + H+, proton + (2S,4S)-4-Hydroxy-2,3,4,5-tetrahydrodipicolinate → H2O, water + 2,3,4,5-Tetrahydrodipicolinate + Nicotinamide adenine dinucleotide | chloroplast | 1.17.1.8 | ATTsu_0_2G43210 | -
R04198_EXP_1: 2,3,4,5-tetrahydrodipicolinate:NAD+ 4-oxidoreductase | H2O, water + 2,3,4,5-Tetrahydrodipicolinate + Nicotinamide adenine dinucleotide → Nicotinamide adenine dinucleotide - reduced + H+, proton + (2S,4S)-4-Hydroxy-2,3,4,5-tetrahydrodipicolinate | chloroplast | 1.17.1.8 | ATTsu_0_2G43210 | -
R04198_REV_EXP_2: 2,3,4,5-tetrahydrodipicolinate:NAD+ 4-oxidoreductase (reversible) | Nicotinamide adenine dinucleotide - reduced + H+, proton + (2S,4S)-4-Hydroxy-2,3,4,5-tetrahydrodipicolinate → H2O, water + 2,3,4,5-Tetrahydrodipicolinate + Nicotinamide adenine dinucleotide | chloroplast | 1.17.1.8 | ATTsu_0_3G55170 | -
R04198_EXP_2: 2,3,4,5-tetrahydrodipicolinate:NAD+ 4-oxidoreductase | H2O, water + 2,3,4,5-Tetrahydrodipicolinate + Nicotinamide adenine dinucleotide → Nicotinamide adenine dinucleotide - reduced + H+, proton + (2S,4S)-4-Hydroxy-2,3,4,5-tetrahydrodipicolinate | chloroplast | 1.17.1.8 | ATTsu_0_3G55170 | -
R04199_REV_EXP_1: 2,3,4,5-tetrahydrodipicolinate:NADP+ 4-oxidoreductase (reversible) | Nicotinamide adenine dinucleotide phosphate - reduced + H+, proton + (2S,4S)-4-Hydroxy-2,3,4,5-tetrahydrodipicolinate → H2O, water + Nicotinamide adenine dinucleotide phosphate + 2,3,4,5-Tetrahydrodipicolinate | chloroplast | 1.17.1.8 | ATTsu_0_2G43210 | -
R04199_EXP_1: 2,3,4,5-tetrahydrodipicolinate:NADP+ 4-oxidoreductase | H2O, water + Nicotinamide adenine dinucleotide phosphate + 2,3,4,5-Tetrahydrodipicolinate → Nicotinamide adenine dinucleotide phosphate - reduced + H+, proton + (2S,4S)-4-Hydroxy-2,3,4,5-tetrahydrodipicolinate | chloroplast | 1.17.1.8 | ATTsu_0_2G43210 | -
R04199_REV_EXP_2: 2,3,4,5-tetrahydrodipicolinate:NADP+ 4-oxidoreductase (reversible) | Nicotinamide adenine dinucleotide phosphate - reduced + H+, proton + (2S,4S)-4-Hydroxy-2,3,4,5-tetrahydrodipicolinate → H2O, water + Nicotinamide adenine dinucleotide phosphate + 2,3,4,5-Tetrahydrodipicolinate | chloroplast | 1.17.1.8 | ATTsu_0_3G55170 | -
R04199_EXP_2: 2,3,4,5-tetrahydrodipicolinate:NADP+ 4-oxidoreductase | H2O, water + Nicotinamide adenine dinucleotide phosphate + 2,3,4,5-Tetrahydrodipicolinate → Nicotinamide adenine dinucleotide phosphate - reduced + H+, proton + (2S,4S)-4-Hydroxy-2,3,4,5-tetrahydrodipicolinate | chloroplast | 1.17.1.8 | ATTsu_0_3G55170 | -
R07613_REV: LL-2,6-diaminoheptanedioate:2-oxoglutarate aminotransferase (reversible) | H2O, water + Glutamate + H+, proton + 2,3,4,5-Tetrahydrodipicolinate → alpha-Ketoglutarate, 2-Oxoglutarate + Diaminopimelate | chloroplast | 2.6.1.83 | ATTsu_0_4G40970 | -
R07613: LL-2,6-diaminoheptanedioate:2-oxoglutarate aminotransferase | alpha-Ketoglutarate, 2-Oxoglutarate + Diaminopimelate → H2O, water + Glutamate + H+, proton + 2,3,4,5-Tetrahydrodipicolinate | chloroplast | 2.6.1.83 | ATTsu_0_4G40970 | -
R02735: LL-2,6-Diaminoheptanedioate 2-epimerase | Diaminopimelate → meso-Diaminopimelate | chloroplast | 5.1.1.7 | ATTsu_0_3G49280 | -
R02735_REV: LL-2,6-Diaminoheptanedioate 2-epimerase (reversible) | meso-Diaminopimelate → Diaminopimelate | chloroplast | 5.1.1.7 | ATTsu_0_3G49280 | -
R02291: L-Aspartate-4-semialdehyde:NADP+ oxidoreductase (phosphorylating) | Nicotinamide adenine dinucleotide phosphate + Orthophosphate + Aspartate 4-semialdehyde → Nicotinamide adenine dinucleotide phosphate - reduced + H+, proton + Aspartyl-4-phosphate | chloroplast | 1.2.1.11 | - | -
R00480_EXP_2: ATP:L-aspartate 4-phosphotransferase | Adenosine 5-triphosphate + Aspartate → Adenosine 5-diphosphate + Aspartyl-4-phosphate | chloroplast | 2.7.2.4 | ATTsu_0_4G27140 | -
R00480_EXP_3: ATP:L-aspartate 4-phosphotransferase | Adenosine 5-triphosphate + Aspartate → Adenosine 5-diphosphate + Aspartyl-4-phosphate | chloroplast | 2.7.2.4 | ATTsu_0_5G21140 | -

Genes: ATTsu_0_3G11090, ATTsu_0_4G27140, ATTsu_0_5G21140, ATTsu_0_3G49280, ATTsu_0_2G43210, ATTsu_0_3G55170, ATTsu_0_4G40970